Nitrogen cycle - Microbulbifer agarilyticus
KEGG pathway maga01310
Organism: Microbulbifer agarilyticus (Prokaryotes > Bacteria > other Gammaproteobacteria > Microbulbifer)
Genes are placed on KEGG's reference pathway by orthology. The organism may not use every step.
Only part of this genome's gene assignments is listed here.
Class: Pathway map

This map is essentially the same as map00910 Nitrogen metabolism, but an emphasis here is how chemical compounds are transformed as a biogeochemical cycle and how different microorganisms are involved in specific transformation processes represented by KEGG module M numbers. They include: nitrogen fixation of converting atmospheric nitrogen to ammonia by diazotrophs, such as Rhizobium and Klebsiella, nitrification or oxidation of ammonia to nitrite and nitrate by denitrifying bacteria, such as Nitrosospira, denitrification or reduction of nitrate ultimately to molecular nitrogen by denitrifying bacteria, such as Pseudomonas, dissimilatory nitrate reduction from nitrate to ammonia by many bacteria including Enterobacteria, and annamox or anaerobic ammonium oxidation for conversion of nitrite and ammonium ion directly to molecular nitrogen by certain Planctomycetota. In the nitrogen cycle, eukaryotes are involved only in the energy-consuming assimilatory nitrate reduction. More details of organism groups responsible for each transformation step can be viewed from Taxonomy mapping.

Dissimilatory nitrate reduction, nitrate => ammonia (module M00530, complete in this genome)
1) Nitrate => Nitrite. Nitrite + Acceptor + H2O <=> Nitrate + Reduced acceptor (R00798, EC 1.7.99.-). Catalysed by nitrate reductase / nitrite oxidoreductase, alpha subunit: Mag101_04960; nitrate reductase / nitrite oxidoreductase, beta subunit: Mag101_04955; nitrate reductase gamma subunit: Mag101_04945. Alternatively: Nitrate + Hydroquinone <=> Nitrite + Quinone + H2O (R09497, EC 1.7.5.1). Catalysed by nitrate reductase / nitrite oxidoreductase, alpha subunit: Mag101_04960; nitrate reductase / nitrite oxidoreductase, beta subunit: Mag101_04955; nitrate reductase gamma subunit: Mag101_04945.
2) Nitrite => Ammonia. Ammonia + 3 NAD+ + 2 H2O <=> Nitrite + 3 NADH + 3 H+ (R00787, EC 1.7.1.15). Catalysed by nitrite reductase (NADH) large subunit: Mag101_03765; nitrite reductase (NADH) small subunit: Mag101_03760.

Modules complete in this genome
- Dissimilatory nitrate reduction, nitrate => ammonia (M00530)
